Lactobacillus salivarius GJ-24 (Tjmoutinho/Lactobacillus): Reactions with no subsystem (part 2 of 2)
Organism: Ligilactobacillus salivarius
270 reactions and 195 genes.

135. ITP:D-fructose-6-phosphate 1-phosphotransferase, EC 2.7.1.11
   ITP + D-fructose-6-phosphate <-> H+ + IDP + D-fructose-1,6-bisphosphate  (cytosol)
   Genes: 1041521_._3_._peg_._1367 or 1041521_._3_._peg_._340

136. UTP:D-fructose-6-phosphate 1-phosphotransferase, EC 2.7.1.11
   UTP + D-fructose-6-phosphate <-> UDP + H+ + D-fructose-1,6-bisphosphate  (cytosol)
   Genes: 1041521_._3_._peg_._1367 or 1041521_._3_._peg_._340

137. ADP:D-fructose-6-phosphate 1-phosphotransferase, EC 2.7.1.146
   ADP + D-fructose-6-phosphate <-> AMP + 2 H+ + D-fructose-1,6-bisphosphate  (cytosol)
   Genes: 1041521_._3_._peg_._1534

138. CTP:D-fructose-6-phosphate 1-phosphotransferase, EC 2.7.1.11
   CTP + D-fructose-6-phosphate <-> H+ + CDP + D-fructose-1,6-bisphosphate  (cytosol)
   Genes: 1041521_._3_._peg_._1367 or 1041521_._3_._peg_._340

139. D-Mannitol-1-phosphate:NAD+ 5-oxidoreductase, EC 1.1.1.17
   NAD + D-mannitol-1-phosphate <-> NADH + H+ + D-fructose-6-phosphate  (cytosol)
   Genes: 1041521_._3_._peg_._367 or 1041521_._3_._peg_._367

140. D-mannose-6-phosphate aldose-ketose-isomerase, EC 5.3.1.8
   D-mannose-6-phosphate <-> D-fructose-6-phosphate  (cytosol)
   Genes: 1041521_._3_._peg_._372

141. D-glucose-6-phosphate aldose-ketose-isomerase, EC 5.3.1.9
   D-glucose-6-phosphate <-> D-fructose-6-phosphate  (cytosol)
   Genes: 1041521_._3_._peg_._1495

142. Gal-beta1->3GalNAc-beta1->4Gal-beta1->4Glc-beta1->1'Cer galactohydrolase, EC 3.2.1.23
   H2O + GA1 <-> Galactose + GA2  (cytosol)
   Genes: 1041521_._3_._peg_._1577

143. ATP:nucleoside-phosphate phosphotransferase, EC 2.7.4.4
   ATP + Nucleoside phosphate <-> ADP + NDP  (cytosol)
   Genes: 1041521_._3_._peg_._1277

144. myristoyl-lipoteichoic acid synthesis (n=24), unlinked, D-alanine substituted
   24 ATP + 24 D-Alanine + Myristoyllipoteichoic acid (n=24), linked, unsubstituted -> 24 PPi + 24 AMP + 50 H+ + Myristoyllipoteichoic acid (n=24), linked, D-alanine substituted  (cytosol)
   Genes: 1041521_._3_._peg_._1075

145. diacylglycerol kinase (n-C14:1), EC 2.7.1.107
   ATP + 1,2-Diacyl-sn-glycerol ditetradec-7-enoyl <-> ADP + 1,2-ditetradec-7-enoyl-sn-glycerol 3-phosphate  (cytosol)
   Genes: 1041521_._3_._peg_._1068

146. CDP-diacylglycerol synthetase (n-C14:1), EC 2.7.7.41
   CTP + 1,2-ditetradec-7-enoyl-sn-glycerol 3-phosphate <-> PPi + H+ + CDP-1,2-ditetradec-7-enoylglycerol  (cytosol)
   Genes: 1041521_._3_._peg_._1320

147. O3-acetyl-L-serine:thiosulfate 2-amino-2-carboxyethyltransferase (reducing, L-cysteine-forming), EC 2.5.1.47, 2.5.1.49
   H2S2O3 + O-Acetyl-L-serine + trdrd -> Acetate + H+ + Sulfite + L-Cysteine + trdox  (cytosol)
   Genes: 1041521_._3_._peg_._293

148. thiomorpholine-3-carboxylate:NADP+ 5,6-oxidoreductase, EC 1.5.1.25
   NADP + Thiomorpholine 3-carboxylate <-> NADPH + H+ + 3,4-Dehydrothiomorpholine-3-carboxylate  (cytosol)
   Genes: 1041521_._3_._peg_._484

149. thiomorpholine-3-carboxylate:NAD+ 5,6-oxidoreductase, EC 1.5.1.25
   NAD + Thiomorpholine 3-carboxylate <-> NADH + H+ + 3,4-Dehydrothiomorpholine-3-carboxylate  (cytosol)
   Genes: 1041521_._3_._peg_._484

150. quinone reductase, EC 1.6.5.2, 1.6.5.3
   NADH + H+ + 2-Demethylmenaquinone 8 -> NAD + 2-Demethylmenaquinol 8  (cytosol)
   Genes: 1041521_._3_._peg_._114 or 1041521_._3_._peg_._1768 or 1041521_._3_._peg_._969

151. rxn03185, EC 2.4.99.8
   CMP-N-acetylneuraminate + GD1a <-> CMP + H+ + GT1b  (cytosol)
   Genes: 1041521_._3_._peg_._1348

152. rxn02687, EC 1.1.1.379, 1.2.1.-
   NAD + (R)-Mandelate <-> NADH + H+ + Benzoylformate  (cytosol)
   Genes: 1041521_._3_._peg_._1646

153. ATP:sedoheptulose 1-phosphotransferase, EC 2.7.1.3
   ATP + Volemulose <-> ADP + Sedoheptulose 1-phosphate  (cytosol)
   Genes: 1041521_._3_._peg_._443

154. reduced-riboflavin:NAD+ oxidoreductase, EC 1.5.1.30, 1.5.1.41
   NADH + 2 H+ + Riboflavin <-> NAD + Reduced riboflavin  (cytosol)
   Genes: 1041521_._3_._peg_._1351

155. 2-Acetolactate carboxy-lyase, EC 4.1.1.5
   H+ + ALCTT -> CO2 + ACTN  (cytosol)
   Genes: 1041521_._3_._peg_._60

156. NAD kinase (dTTP), EC 2.7.1.23
   NAD + TTP <-> NADP + H+ + dTDP  (cytosol)
   Genes: 1041521_._3_._peg_._700

157. methionyl aminopeptidase
   H2O + gly-pro-L -> Glycine + L-Proline  (cytosol)
   Genes: 1041521_._3_._peg_._735 or 1041521_._3_._peg_._911

158. lactate oxidation, EC 1.1.2.3
   L-Lactate + Ubiquinone-8 -> Pyruvate + Ubiquinol-8  (cytosol)
   Genes: 1041521_._3_._peg_._1235 or 1041521_._3_._peg_._387 or 1041521_._3_._peg_._605

159. 2-Acetolactate pyruvate-lyase (carboxylating), EC 2.2.1.6
   TPP + ALCTT <-> Pyruvate + 2-Hydroxyethyl-ThPP  (cytosol)
   Genes: 1041521_._3_._peg_._61

160. menaquinone biosynthesis protein-related, EC 2.5.1.64, 4.1.1.71, 4.1.3.-
   CO2 + Pyruvate + SHCHC -> 2-Oxoglutarate + H+ + Isochorismate  (cytosol)

161. isopentadecanoyl-Diacylglycerol kinase, EC 2.7.1.107
   ATP + 1,2-Diisopentadecanoyl-sn-glycerol <-> ADP + 1,2-diisopentadecanoyl-sn-glycerol 3-phosphate  (cytosol)
   Genes: 1041521_._3_._peg_._1068

162. isopentadecanoyl-phosphatidate cytidylyltransferase, EC 2.7.7.41
   CTP + 1,2-diisopentadecanoyl-sn-glycerol 3-phosphate <-> PPi + H+ + CDP-1,2-diisopentadecanoylglycerol  (cytosol)
   Genes: 1041521_._3_._peg_._1320

163. Biuret amidohydrolase, EC 3.5.1.84
   H2O + H+ + Biuret <-> CO2 + NH3 + Urea  (cytosol)
   Genes: 1041521_._3_._peg_._1236 or 1041521_._3_._peg_._1589

164. diacylglycerol kinase (n-C18:1), EC 2.7.1.107
   ATP + 1,2-Diacyl-sn-glycerol dioctadec-11-enoyl <-> ADP + 1,2-dioctadec-11-enoyl-sn-glycerol 3-phosphate  (cytosol)
   Genes: 1041521_._3_._peg_._1068

165. CDP-diacylglycerol synthetase (n-C18:1), EC 2.7.7.41
   CTP + 1,2-dioctadec-11-enoyl-sn-glycerol 3-phosphate <-> PPi + H+ + CDP-1,2-dioctadec-11-enoylglycerol  (cytosol)
   Genes: 1041521_._3_._peg_._1320

166. diacylglycerol kinase (n-C16:0), EC 2.7.1.107
   ATP + 1,2-Diacyl-sn-glycerol dihexadecanoyl <-> ADP + 1,2-dihexadecanoyl-sn-glycerol 3-phosphate  (cytosol)
   Genes: 1041521_._3_._peg_._1068

167. CDP-diacylglycerol synthetase (n-C16:0), EC 2.7.7.41
   CTP + 1,2-dihexadecanoyl-sn-glycerol 3-phosphate <-> PPi + H+ + CDP-1,2-dihexadecanoylglycerol  (cytosol)
   Genes: 1041521_._3_._peg_._1320

168. isopentadecanoyl-lipoteichoic acid synthesis (n=24), unlinked, D-alanine substituted
   24 ATP + 24 D-Alanine + Isopentadecanoyllipoteichoic acid (n=24), linked, unsubstituted -> 24 PPi + 24 AMP + 48 H+ + Isopentadecanoyllipoteichoic acid (n=24), linked, D-alanine substituted  (cytosol)
   Genes: 1041521_._3_._peg_._1075

169. 14-methyl-trans-pentadec-2-enoyl-ACP:NAD+ oxidoreductase (A-specific), EC 1.3.1.0
   NADH + H+ + 14-methyl-trans-pentadec-2-enoyl-ACP -> NAD + 14-methyl-pentadecanoyl-ACP  (cytosol)
   Genes: 1041521_._3_._peg_._1497

170. Undecaprenyl-diphospho-N-acetylmuramoyl-(N-acetylglucosamine)-, EC 6.3.1.2
   ATP + NH3 + Undecaprenyl-diphospho-N-acetylmuramoyl-(N-acetylglucosamine)-L-alanyl-D-glutamyl-L-lysyl-D-alanyl-D-alanine -> ADP + Phosphate + H+ + Undecaprenyl-diphospho-N-acetylmuramoyl-(N-acetylglucosamine)-L-alanyl-D-glutaminyl-L-lysyl-D-alanyl-D-alanine  (cytosol)
   Genes: 1041521_._3_._peg_._1327

171. 10-methyl-trans-undec-2-enoyl-ACP:NAD+ oxidoreductase (A-specific), EC 1.3.1.0
   NADH + H+ + 10-methyl-trans-undec-2-enoyl-ACP -> NAD + 10-methyl-undecanoyl-ACP  (cytosol)
   Genes: 1041521_._3_._peg_._1497

172. 10-methyl-undecanoyl-ACP:malonyl-[acyl-carrier-protein] C-acyltransferase (decarboxylating), EC 2.3.1.0
   Malonyl-acyl-carrierprotein- + 10-methyl-undecanoyl-ACP -> CO2 + ACP + 12-methyl-3-oxo-tridecanoyl-ACP  (cytosol)
   Genes: (1041521_._3_._peg_._1507 or 1041521_._3_._peg_._748) and 1041521_._3_._peg_._1503

173. 6-methyl-trans-hept-2-enoyl-ACP:NAD+ oxidoreductase (A-specific), EC 1.3.1.0
   NADH + H+ + 6-methyl-trans-hept-2-enoyl-ACP -> NAD + 6-methyl-heptanoyl-ACP  (cytosol)
   Genes: 1041521_._3_._peg_._1497

174. 6-methyl-heptanoyl-ACP:malonyl-[acyl-carrier-protein] C-acyltransferase (decarboxylating), EC 2.3.1.0
   Malonyl-acyl-carrierprotein- + 6-methyl-heptanoyl-ACP -> CO2 + ACP + 8-methyl-3-oxo-nonanoyl-ACP  (cytosol)
   Genes: (1041521_._3_._peg_._1507 or 1041521_._3_._peg_._748) and 1041521_._3_._peg_._1503

175. guanylate kinase (GMP:dATP)
   H+ + dATP + GMP <-> GDP + dADP  (cytosol)
   Genes: 1041521_._3_._peg_._1277

176. rxn03282, EC 1.1.1.1
   NAD + 5beta-Cholestane-3alpha,7alpha,26-triol <-> NADH + H+ + 3alpha,7alpha-Dihydroxy-5beta-cholestan-26-al  (cytosol)
   Genes: 1041521_._3_._peg_._1712 or 1041521_._3_._peg_._1799 or 1041521_._3_._peg_._288

177. RNA transcription
   -> RNA transcription  (cytosol)
   Genes: 1041521_._3_._peg_._1059 and 1041521_._3_._peg_._1261 and 1041521_._3_._peg_._1315 and 1041521_._3_._peg_._216 and 1041521_._3_._peg_._217 and 1041521_._3_._peg_._263 and 1041521_._3_._peg_._48 and 1041521_._3_._peg_._49 and 1041521_._3_._peg_._578

178. alpha-D-Hexose 1-phosphate 1,6-phosphomutase, EC 5.4.2.2
   alpha-D-Hexose 1-phosphate <-> alpha-D-Hexose 6-phosphate  (cytosol)
   Genes: 1041521_._3_._peg_._724

179. Acetyl-CoA:maltose O-acetyltransferase, EC 2.3.1.79
   Acetyl-CoA + Maltose -> CoA + Acetyl-maltose  (cytosol)
   Genes: 1041521_._3_._peg_._1044

180. isotetradecanoyl-lipoteichoic acid synthesis (n=24), unlinked, D-alanine substituted
   24 ATP + 24 D-Alanine + Isotetradecanoyllipoteichoic acid (n=24), linked, unsubstituted -> 24 PPi + 24 AMP + 48 H+ + Isotetradecanoyllipoteichoic acid (n=24), linked, D-alanine substituted  (cytosol)
   Genes: 1041521_._3_._peg_._1075

181. aminopeptidase, EC 3.4.13.18
   H2O + Ala-Leu -> L-Alanine + L-Leucine  (cytosol)
   Genes: 1041521_._3_._peg_._735 or 1041521_._3_._peg_._911

182. Secondary_alcohol:NAD+ oxidoreductase, EC 1.1.1.1
   NAD + Secondary alcohol <-> NADH + H+ + Ketone  (cytosol)
   Genes: 1041521_._3_._peg_._1712 or 1041521_._3_._peg_._1799 or 1041521_._3_._peg_._288

183. Protein biosynthesis
   -> Protein biosynthesis  (cytosol)
   Genes: (1041521_._3_._peg_._1337 or 1041521_._3_._peg_._762) and 1041521_._3_._peg_._1013 and 1041521_._3_._peg_._1015 and 1041521_._3_._peg_._1056 and 1041521_._3_._peg_._1057 and 1041521_._3_._peg_._1111 and 1041521_._3_._peg_._1112 and 1041521_._3_._peg_._1153 and 1041521_._3_._peg_._1154 and 1041521_._3_._peg_._1183 and 1041521_._3_._peg_._1196 and 1041521_._3_._peg_._1208 and 1041521_._3_._peg_._1247 and 1041521_._3_._peg_._1248 and 1041521_._3_._peg_._1250 and 1041521_._3_._peg_._1256 and 1041521_._3_._peg_._1267 and 1041521_._3_._peg_._1273 and 1041521_._3_._peg_._1434 and 1041521_._3_._peg_._1438 and 1041521_._3_._peg_._1448 and 1041521_._3_._peg_._1449 and 1041521_._3_._peg_._1451 and 1041521_._3_._peg_._15 and 1041521_._3_._peg_._1516 and 1041521_._3_._peg_._1610 and 1041521_._3_._peg_._1775 and 1041521_._3_._peg_._25 and 1041521_._3_._peg_._253 and 1041521_._3_._peg_._255 and 1041521_._3_._peg_._262 and 1041521_._3_._peg_._274 and 1041521_._3_._peg_._45 and 1041521_._3_._peg_._46 and 1041521_._3_._peg_._551 and 1041521_._3_._peg_._552 and 1041521_._3_._peg_._553 and 1041521_._3_._peg_._554 and 1041521_._3_._peg_._555 and 1041521_._3_._peg_._556 and 1041521_._3_._peg_._557 and 1041521_._3_._peg_._558 and 1041521_._3_._peg_._559 and 1041521_._3_._peg_._560 and 1041521_._3_._peg_._561 and 1041521_._3_._peg_._562 and 1041521_._3_._peg_._563 and 1041521_._3_._peg_._564 and 1041521_._3_._peg_._566 and 1041521_._3_._peg_._567 and 1041521_._3_._peg_._568 and 1041521_._3_._peg_._569 and 1041521_._3_._peg_._570 and 1041521_._3_._peg_._571 and 1041521_._3_._peg_._575 and 1041521_._3_._peg_._576 and 1041521_._3_._peg_._577 and 1041521_._3_._peg_._579 and 1041521_._3_._peg_._58 and 1041521_._3_._peg_._584 and 1041521_._3_._peg_._585 and 1041521_._3_._peg_._602 and 1041521_._3_._peg_._612 and 1041521_._3_._peg_._617 and 1041521_._3_._peg_._653 and 1041521_._3_._peg_._654 and 1041521_._3_._peg_._655 and 1041521_._3_._peg_._757 and 1041521_._3_._peg_._758 and 1041521_._3_._peg_._766 and 1041521_._3_._peg_._767 and 1041521_._3_._peg_._880 and 1041521_._3_._peg_._918 and 1041521_._3_._peg_._923 and 1041521_._3_._peg_._953

184. isohexadecanoyl-Diacylglycerol kinase, EC 2.7.1.107
   ATP + 1,2-Diisohexadecanoyl-sn-glycerol <-> ADP + 1,2-diisohexadecanoyl-sn-glycerol 3-phosphate  (cytosol)
   Genes: 1041521_._3_._peg_._1068

185. isohexadecanoyl-phosphatidate cytidylyltransferase, EC 2.7.7.41
   CTP + 1,2-diisohexadecanoyl-sn-glycerol 3-phosphate <-> PPi + H+ + CDP-1,2-diisohexadecanoylglycerol  (cytosol)
   Genes: 1041521_._3_._peg_._1320

186. palmitoyl-lipoteichoic acid synthesis (n=24), unlinked, D-alanine substituted
   24 ATP + 24 D-Alanine + Palmitoyllipoteichoic acid (n=24), linked, unsubstituted -> 24 PPi + 24 AMP + 48 H+ + Palmitoyllipoteichoic acid (n=24), linked, D-alanine substituted  (cytosol)
   Genes: 1041521_._3_._peg_._1075

187. isohexadecanoyl-lipoteichoic acid synthesis (n=24), unlinked, D-alanine substituted
   24 ATP + 24 D-Alanine + Isohexadecanoyllipoteichoic acid (n=24), linked, unsubstituted -> 24 PPi + 24 AMP + 48 H+ + Isohexadecanoyllipoteichoic acid (n=24), linked, D-alanine substituted  (cytosol)
   Genes: 1041521_._3_._peg_._1075

188. UDPglucosamine 4-epimerase, EC 5.1.3.16
   UDP-glucosamine <-> UDP-galactosamine  (cytosol)
   Genes: 1041521_._3_._peg_._1573 or 1041521_._3_._peg_._481

189. 3-Phospho-D-glyceroyl phosphate phosphohydrolase, EC 3.6.1.7
   H2O + 1,3-Bisphospho-D-glycerate -> Phosphate + H+ + 3-Phosphoglycerate  (cytosol)
   Genes: 1041521_._3_._peg_._1359

190. ATP:erythritol 4-phosphotransferase, EC 2.7.1.27
   ATP + Phycite <-> ADP + D-Erythritol 4-phosphate  (cytosol)
   Genes: 1041521_._3_._peg_._133

191. 3-Oxooctodecanoyl-ACP:malonyl-[acyl-carrier-protein] C-acyltransferase (decarboxylating), EC 2.3.1.0
   hexadecanoyl-acp + Malonyl-acyl-carrierprotein- -> CO2 + ACP + 3-Oxooctodecanoyl-ACP  (cytosol)
   Genes: (1041521_._3_._peg_._1507 or 1041521_._3_._peg_._748) and 1041521_._3_._peg_._1503

192. rxn04132
   H2O + 5-Hydroxyisourate -> CO2 + H+ + (R)-Allantoin  (cytosol)

193. ATP:viomycin O-phosphotransferase, EC 2.7.1.103
   ATP + Viomycin <-> ADP + H+ + O-Phosphoviomycin  (cytosol)
   Genes: 1041521_._3_._peg_._1068

194. anteisopentadecanoyl-Diacylglycerol kinase, EC 2.7.1.107
   ATP + 1,2-Dianteisopentadecanoyl-sn-glycerol <-> ADP + 1,2-dianteisopentadecanoyl-sn-glycerol 3-phosphate  (cytosol)
   Genes: 1041521_._3_._peg_._1068

195. anteisopentadecanoyl-phosphatidate cytidylyltransferase, EC 2.7.7.41
   CTP + 1,2-dianteisopentadecanoyl-sn-glycerol 3-phosphate <-> PPi + H+ + CDP-1,2-dianteisopentadecanoylglycerol  (cytosol)
   Genes: 1041521_._3_._peg_._1320

196. anteisopentadecanoyl-lipoteichoic acid synthesis (n=24), unlinked, D-alanine substituted
   24 ATP + 24 D-Alanine + Anteisopentadecanoyllipoteichoic acid (n=24), linked, unsubstituted -> 24 PPi + 24 AMP + 47 H+ + Anteisopentadecanoyllipoteichoic acid (n=24), linked, D-alanine substituted  (cytosol)
   Genes: 1041521_._3_._peg_._1075

197. ATP:protein-L-histidine N(pi)-phosphotransferase, EC 2.7.13.1
   ATP + Protein histidine <-> ADP + H+ + Protein N-pros-phosphohistidine  (cytosol)
   Genes: 1041521_._3_._peg_._682 or 1041521_._3_._peg_._876

198. rxn06750, EC 2.4.99.8
   CMP-N-acetylneuraminate + GM2 <-> CMP + H+ + GD2  (cytosol)
   Genes: 1041521_._3_._peg_._1348

199. 4-methyl-trans-pent-2-enoyl-ACP:NAD+ oxidoreductase (A-specific), EC 1.3.1.0
   NADH + H+ + 4-methyl-trans-pent-2-enoyl-ACP -> NAD + 4-methyl-pentanoyl-ACP  (cytosol)
   Genes: 1041521_._3_._peg_._1497

200. 4-methyl-pentanoyl-ACP:malonyl-[acyl-carrier-protein] C-acyltransferase (decarboxylating), EC 2.3.1.0
   Malonyl-acyl-carrierprotein- + 4-methyl-pentanoyl-ACP -> CO2 + ACP + 6-methyl-3-oxo-heptanoyl-ACP  (cytosol)
   Genes: (1041521_._3_._peg_._1507 or 1041521_._3_._peg_._748) and 1041521_._3_._peg_._1503

201. 12-methyl-trans-tridec-2-enoyl-ACP:NAD+ oxidoreductase (A-specific), EC 1.3.1.0
   NADH + H+ + 12-methyl-trans-tridec-2-enoyl-ACP -> NAD + 12-methyl-tridecanoyl-ACP  (cytosol)
   Genes: 1041521_._3_._peg_._1497

202. 12-methyl-tridecanoyl-ACP:malonyl-[acyl-carrier-protein] C-acyltransferase (decarboxylating), EC 2.3.1.0
   Malonyl-acyl-carrierprotein- + 12-methyl-tridecanoyl-ACP -> CO2 + ACP + 14-methyl-3-oxo-pentadecanoyl-ACP  (cytosol)
   Genes: (1041521_._3_._peg_._1507 or 1041521_._3_._peg_._748) and 1041521_._3_._peg_._1503

203. [Protein]-L-serine epimerase, EC 5.1.1.16
   Protein serine <-> [Protein]-D-serine  (cytosol)
   Genes: 1041521_._3_._peg_._1130

204. CMP-N-acetylneuraminate:alpha-N-acetylneuraminyl-2,3-beta-D-galactoside alpha-2,8-N-acetylneuraminyltransferase, EC 2.4.99.8
   CMP-N-acetylneuraminate + alpha-N-Acetylneuraminyl-2,3-beta-D-galactosyl-R <-> CMP + H+ + alpha-N-Acetylneuraminyl-2,8-alpha-N-acetylneuraminyl-2,3-beta-D- galactosyl-R  (cytosol)
   Genes: 1041521_._3_._peg_._1348

205. S-Methyl-3-phospho-1-thio-D-glycerate phosphohydrolase, EC 3.1.3.14
   H2O + S-Methyl-3-phospho-1-thio-D-glycerate <-> Phosphate + H+ + S-Methyl-1-thio-D-glycerate  (cytosol)
   Genes: 1041521_._3_._peg_._486

206. Lysolecithin 2,3-acylmutase, EC 5.4.1.1
   3-Lysolecithin <-> 2-Lysolecithin  (cytosol)
   Genes: 1041521_._3_._peg_._813 or 1041521_._3_._peg_._845

207. 3-Hydroxy-2-methylpropanoate:NAD+ oxidoreductase, EC 1.1.1.31
   NAD + 3-Hydroxyisobutyrate <-> NADH + H+ + 3-Oxo-2-methylpropanoate  (cytosol)
   Genes: 1041521_._3_._peg_._112

208. Dihydrolipoamide:NAD+ oxidoreductase, EC 1.8.1.4
   NAD + Dihydrolipoamide <-> NADH + H+ + Lipoamide  (cytosol)
   Genes: 1041521_._3_._peg_._91 or 1041521_._3_._peg_._676

209. diacylglycerol kinase (n-C12:0), EC 2.7.1.107
   ATP + 1,2-Diacyl-sn-glycerol didodecanoyl <-> ADP + 1,2-didodecanoyl-sn-glycerol 3-phosphate  (cytosol)
   Genes: 1041521_._3_._peg_._1068

210. CDP-diacylglycerol synthetase (n-C12:0), EC 2.7.7.41
   CTP + 1,2-didodecanoyl-sn-glycerol 3-phosphate <-> PPi + H+ + CDP-1,2-didodecanoylglycerol  (cytosol)
   Genes: 1041521_._3_._peg_._1320

211. 8-methyl-trans-non-2-enoyl-ACP:NAD+ oxidoreductase (A-specific), EC 1.3.1.0
   NADH + H+ + 8-methyl-trans-non-2-enoyl-ACP -> NAD + 8-methyl-nonanoyl-ACP  (cytosol)
   Genes: 1041521_._3_._peg_._1497

212. 8-methyl-nonanoyl-ACP:malonyl-[acyl-carrier-protein] C-acyltransferase (decarboxylating), EC 2.3.1.0
   Malonyl-acyl-carrierprotein- + 8-methyl-nonanoyl-ACP -> CO2 + ACP + 10-methyl-3-oxo-undecanoyl-ACP  (cytosol)
   Genes: (1041521_._3_._peg_._1507 or 1041521_._3_._peg_._748) and 1041521_._3_._peg_._1503

213. Undecaprenyl-diphospho-N-acetylmuramoyl-(N-acetylglucosamine)-, EC 6.3.1.2
   ATP + NH3 + Undecaprenyl-diphospho-N-acetylmuramoyl--N-acetylglucosamine-L-ala-D-glu-meso-2-6-diaminopimeloyl-D-ala-D-ala -> ADP + Phosphate + H+ + Undecaprenyl-diphospho-N-acetylmuramoyl-(N-acetylglucosamine)-L-alanyl-D-glutaminyl-meso-2,6-diaminopimeloyl-D-alanyl-D-alanine  (cytosol)
   Genes: 1041521_._3_._peg_._1327

214. adenylate kinase (Inorganic triphosphate)
   AMP + Triphosphate <-> ADP + PPi  (cytosol)
   Genes: 1041521_._3_._peg_._573

215. rxn04133
   H2O + 5-Hydroxyisourate -> CO2 + H+ + Allantoin  (cytosol)

216. Acetamide amidohydrolase, EC 3.5.1.4
   H2O + Acetamide -> NH3 + Acetate  (cytosol)
   Genes: 1041521_._3_._peg_._1754

217. hydrogen peroxide reductase (thioredoxin), EC 1.11.1.-
   H2O2 + trdrd -> 2 H2O + trdox  (cytosol)
   Genes: Thioredoxin or Thioredoxin

218. trans-Octodec-2-enoyl-ACP:NAD+ oxidoreductase (A-specific), EC 1.3.1.0
   NADH + H+ + trans-Octodec-2-enoyl-ACP -> NAD + Octodecanoyl-ACP  (cytosol)
   Genes: 1041521_._3_._peg_._1497

219. isotetradecanoyl-Diacylglycerol kinase, EC 2.7.1.107
   ATP + 1,2-Diisotetradecanoyl-sn-glycerol <-> ADP + 1,2-diisotetradecanoyl-sn-glycerol 3-phosphate  (cytosol)
   Genes: 1041521_._3_._peg_._1068

220. isotetradecanoyl-phosphatidate cytidylyltransferase, EC 2.7.7.41
   CTP + 1,2-diisotetradecanoyl-sn-glycerol 3-phosphate <-> PPi + H+ + CDP-1,2-diisotetradecanoylglycerol  (cytosol)
   Genes: 1041521_._3_._peg_._1320

221. rxn06759, EC 2.4.99.8
   CMP-N-acetylneuraminate + GM1 <-> CMP + H+ + GD1b  (cytosol)
   Genes: 1041521_._3_._peg_._1348

222. diacylglycerol kinase (n-C14:0), EC 2.7.1.107
   ATP + 1,2-Diacyl-sn-glycerol ditetradecanoyl <-> ADP + 1,2-ditetradecanoyl-sn-glycerol 3-phosphate  (cytosol)
   Genes: 1041521_._3_._peg_._1068

223. CDP-diacylglycerol synthetase (n-C14:0), EC 2.7.7.41
   CTP + 1,2-ditetradecanoyl-sn-glycerol 3-phosphate <-> PPi + H+ + CDP-1,2-ditetradecanoylglycerol  (cytosol)
   Genes: 1041521_._3_._peg_._1320

224. 2-dehydropantoate formaldehyde-lyase (3-methyl-2-oxobutanoate-forming), EC 2.1.2.11, 4.1.2.12
   2-Dehydropantoate <-> Formaldehyde + 3-Methyl-2-oxobutanoate  (cytosol)
   Genes: 1041521_._3_._peg_._1215

225. formaldehyde:NAD+ oxidoreductase (mycothiol-formylating), EC 1.2.1.-, 1.2.1.66
   NAD + Formaldehyde + Mycothiol <-> NADH + H+ + S-Formylmycothiol  (cytosol)
   Genes: 1041521_._3_._peg_._1646

226. diacylglycerol kinase (n-C16:1), EC 2.7.1.107
   ATP + 1,2-Diacyl-sn-glycerol dihexadec-9-enoyl <-> ADP + 1,2-dihexadec-9-enoyl-sn-glycerol 3-phosphate  (cytosol)
   Genes: 1041521_._3_._peg_._1068

227. CDP-diacylglycerol synthetase (n-C16:1), EC 2.7.7.41
   CTP + 1,2-dihexadec-9-enoyl-sn-glycerol 3-phosphate <-> PPi + H+ + CDP-1,2-dihexadec-9-enoylglycerol  (cytosol)
   Genes: 1041521_._3_._peg_._1320

228. cob(II)yrinic acid a,c-diamide reductase
   NAD + H+ + 2 Cob(I)yrinate diamide -> NADH + 2 Cob(II)yrinate diamide  (cytosol)

229. Lysophospholipase L2 (2-acylglycerophosphoethanolamine, n-C18:0), EC 3.1.1.5
   H+ + Glycerophosphoethanolamine + ocdca -> H2O + 2-Acyl-sn-glycero-3-phosphoethanolamine (n-C18:0)  (cytosol)

230. Phospholipase A1 (phosphatidylethanolamine, n-C18:0) (periplasm), EC 3.1.1.32
   H+ + ocdca + 2-Acyl-sn-glycero-3-phosphoethanolamine (n-C18:0) -> H2O + phosphatidylethanolamine dioctadecanoyl  (cytosol)

231. stearoyl-UDP-glucosyltransferase (monoglucosyl)
   UDP-glucose + 1,2-Diacyl-sn-glycerol dioctadecanoyl -> UDP + Monoglucosyl-1,2 distearoylglycerol  (cytosol)

232. stearoyl-UDP-glucosyltransferase (diglucosyl)
   UDP-glucose + Monoglucosyl-1,2 distearoylglycerol -> UDP + Diglucosyl-1,2 distearoylglycerol  (cytosol)

233. stearoyl-lipoteichoic acid synthesis (n=24), linked, unsubstituted, EC 2.7.8.12
   24 CDPglycerol + Diglucosyl-1,2 distearoylglycerol -> 24 CMP + 24 H+ + Stearoyllipoteichoic acid (n=24), linked, unsubstituted  (cytosol)

234. stearoyl-lipoteichoic acid synthesis (n=24), unlinked, D-alanine substituted
   24 ATP + 24 D-Alanine + Stearoyllipoteichoic acid (n=24), linked, unsubstituted -> 24 PPi + 24 AMP + 48 H+ + Stearoyllipoteichoic acid (n=24), linked, D-alanine substituted  (cytosol)
   Genes: 1041521_._3_._peg_._1075

235. stearoyl-lipoteichoic acid synthesis (n=24), linked, glucose substituted, EC 2.4.1.52
   24 UDP-glucose + Stearoyllipoteichoic acid (n=24), linked, unsubstituted -> 24 UDP + Stearoyllipoteichoic acid (n=24), linked, glucose substituted  (cytosol)

236. stearoyl-lipoteichoic acid synthesis (n=24), linked, N-acetylglucosamine substituted, EC 2.7.8.-
   24 UDP-N-acetylglucosamine + Stearoyllipoteichoic acid (n=24), linked, unsubstituted -> 24 UDP + Stearoyllipoteichoic acid (n=24), linked, N-acetyl-D-glucosamine  (cytosol)

237. isoheptadecanoyl-UDP-glucosyltransferase (monoglucosyl)
   UDP-glucose + 1,2-Diisoheptadecanoyl-sn-glycerol -> UDP + Monoglucosyl-1,2 diisoheptadecanoylglycerol  (cytosol)

238. isoheptadecanoyl-UDP-glucosyltransferase (diglucosyl)
   UDP-glucose + Monoglucosyl-1,2 diisoheptadecanoylglycerol -> UDP + Diglucosyl-1,2 diisoheptadecanoylglycerol  (cytosol)

239. isoheptadecanoyl-lipoteichoic acid synthesis (n=24), linked, unsubstituted, EC 2.7.8.12
   24 CDPglycerol + Diglucosyl-1,2 diisoheptadecanoylglycerol -> 24 CMP + 24 H+ + Isoheptadecanoyllipoteichoic acid (n=24), linked, unsubstituted  (cytosol)

240. isoheptadecanoyl-lipoteichoic acid synthesis (n=24), unlinked, D-alanine substituted
   24 ATP + 24 D-Alanine + Isoheptadecanoyllipoteichoic acid (n=24), linked, unsubstituted -> 24 PPi + 24 AMP + 48 H+ + Isoheptadecanoyllipoteichoic acid (n=24), linked, D-alanine substituted  (cytosol)
   Genes: 1041521_._3_._peg_._1075

241. isoheptadecanoyl-lipoteichoic acid synthesis (n=24), linked, N-acetylglucosamine substituted, EC 2.7.8.-
   24 UDP-N-acetylglucosamine + Isoheptadecanoyllipoteichoic acid (n=24), linked, unsubstituted -> 24 UDP + Isoheptadecanoyllipoteichoic acid (n=24), linked, N-acetyl-D-glucosamine  (cytosol)

242. isoheptadecanoyl-lipoteichoic acid synthesis (n=24), linked, glucose substituted, EC 2.4.1.52
   24 UDP-glucose + Isoheptadecanoyllipoteichoic acid (n=24), linked, unsubstituted -> 24 UDP + Isoheptadecanoyllipoteichoic acid (n=24), linked, glucose substituted  (cytosol)

243. TECA4S
   H2O + 30 UDP-glucose + 30 UDP-N-acetyl-D-galactosamine -> 30 UDP + 30 H+ + 30 UMP + tcam  (cytosol)

244. CDP-glycerol:poly(glycerophosphate) glycerophosphotransferase, EC 2.7.8.12
   45 CDPglycerol + N-Acetyl-beta-D-mannosaminyl-1,4-N-acetyl-D- glucosaminyldiphosphoundecaprenol -> 45 CMP + 45 H+ + Prenol-45n teichoic acid  (cytosol)

245. D-alanine-poly(phosphoribitol) ligase, EC 6.1.1.13
   45 ATP + 45 D-Alanine + Prenol-45n teichoic acid -> 45 PPi + 45 AMP + 90 H+ + Prenol-45n teichoic acid-alanine substituted  (cytosol)
   Genes: 1041521_._3_._peg_._1072 and 1041521_._3_._peg_._1073 and 1041521_._3_._peg_._1075

246. Poly(glycerol-phosphate) alpha-glucosyltransferase, EC 2.4.1.52
   45 UDP-glucose + Prenol-45n teichoic acid -> 45 UDP + Prenol-45n teichoic acid-glucose substituted  (cytosol)

247. 2-octaprenylphenol hydroxylase
   O2 + 2 2-Octaprenylphenol -> 2 2-Octaprenyl-6-hydroxyphenol  (cytosol)

248. anteisoheptadecanoyl-UDP-glucosyltransferase (monoglucosyl)
   UDP-glucose + 1,2-Dianteisoheptadecanoyl-sn-glycerol -> UDP + Monoglucosyl-1,2 dianteisoheptadecanoylglycerol  (cytosol)

249. anteisoheptadecanoyl-UDP-glucosyltransferase (diglucosyl)
   UDP-glucose + Monoglucosyl-1,2 dianteisoheptadecanoylglycerol -> UDP + Diglucosyl-1,2 dianteisoheptadecanoylglycerol  (cytosol)

250. anteisoheptadecanoyl-lipoteichoic acid synthesis (n=24), linked, unsubstituted, EC 2.7.8.12
   24 CDPglycerol + Diglucosyl-1,2 dianteisoheptadecanoylglycerol -> 24 CMP + 24 H+ + Anteisoheptadecanoyllipoteichoic acid (n=24), linked, unsubstituted  (cytosol)

251. anteisoheptadecanoyl-lipoteichoic acid synthesis (n=24), unlinked, D-alanine substituted
   24 ATP + 24 D-Alanine + Anteisoheptadecanoyllipoteichoic acid (n=24), linked, unsubstituted -> 24 PPi + 24 AMP + 48 H+ + Anteisoheptadecanoyllipoteichoic acid (n=24), linked, D-alanine substituted  (cytosol)
   Genes: 1041521_._3_._peg_._1075

252. anteisoheptadecanoyl-lipoteichoic acid synthesis (n=24), linked, glucose substituted, EC 2.4.1.52
   24 UDP-glucose + Anteisoheptadecanoyllipoteichoic acid (n=24), linked, unsubstituted -> 24 UDP + Anteisoheptadecanoyllipoteichoic acid (n=24), linked, glucose substituted  (cytosol)

253. anteisoheptadecanoyl-lipoteichoic acid synthesis (n=24), linked, N-acetylglucosamine substituted, EC 2.7.8.-
   24 UDP-N-acetylglucosamine + Anteisoheptadecanoyllipoteichoic acid (n=24), linked, unsubstituted -> 24 UDP + Anteisoheptadecanoyllipoteichoic acid (n=24), linked, N-acetyl-D-glucosamine  (cytosol)

254. 2-octaprenyl-6-methoxyphenol hydroxylase
   O2 + 2-Octaprenyl-6-methoxyphenol -> H2O + 2-Octaprenyl-6-methoxy-1,4-benzoquinone  (cytosol)

255. Lysophospholipase L1 (2-acylglycerophosphoglycerol, n-C18:0) (periplasm), EC 3.1.1.5
   H+ + ocdca + Glycerophosphoglycerol -> H2O + 1-Acyl-sn-glycero-3-phosphoglycerol octadecanoyl  (cytosol)

256. Phospholipase A2 (phosphatidylglycerol, n-C18:0) (periplasm), EC 3.1.1.4
   H+ + ocdca + 1-Acyl-sn-glycero-3-phosphoglycerol octadecanoyl -> H2O + Phosphatidylglycerol dioctadecanoyl  (cytosol)

257. stearoyl-cardiolipin synthase
   2 Phosphatidylglycerol dioctadecanoyl -> Glycerol + Stearoylcardiolipin (B. subtilis)  (cytosol)

258. biotin-carboxyl-carrier-protein:carbon-dioxide ligase (ADP-forming), EC 6.3.4.14
   ATP + H2CO3 + Holo-[carboxylase] <-> ADP + Phosphate + H+ + Carboxybiotin-carboxyl-carrier protein  (cytosol)
   Genes: 1041521_._3_._peg_._1500 and 1041521_._3_._peg_._1502 and 1041521_._3_._peg_._1632

259. Acetyl-CoA:carbon-dioxide ligase (ADP-forming), EC 6.4.1.2
   Acetyl-CoA + Carboxybiotin-carboxyl-carrier protein -> Malonyl-CoA + Holo-[carboxylase]  (cytosol)
   Genes: 1041521_._3_._peg_._1498 and 1041521_._3_._peg_._1499

260. NADH dehydrogenase (menaquinone-8 & 0 protons), EC 1.6.5.3
   NADH + H+ + Menaquinone 8 -> NAD + Menaquinol 8  (cytosol)
   Genes: 1041521_._3_._peg_._114 or 1041521_._3_._peg_._1768 or 1041521_._3_._peg_._969

261. glycogen synthase (ADPGlc), EC 2.4.1.21
   ADPglucose + glycogen(n-1) <-> ADP + Glycogen  (cytosol)
   Genes: 1041521_._3_._peg_._712

262. 1,4-alpha-glucan-branching enzyme
   Phosphate + Glycogen <-> Glucose-1-phosphate + glycogen(n-1)  (cytosol)
   Genes: 1041521_._3_._peg_._713

263. L-Lactate dehydrogenase (menaquinone), EC 1.1.2.3
   L-Lactate + Menaquinone 8 -> Pyruvate + Menaquinol 8  (cytosol)
   Genes: 1041521_._3_._peg_._1235 or 1041521_._3_._peg_._387 or 1041521_._3_._peg_._605

264. S-adenosylmethione:2-demethylmenaquinone methyltransferase
   S-Adenosyl-L-methionine + 2-Demethylmenaquinone 8 -> S-Adenosyl-homocysteine + H+ + Menaquinone 8  (cytosol)

265. S-adenosylmethione:2-demthylmenaquinone methyltransferase (menaquinone 7)
   S-Adenosyl-homocysteine + H+ + Menaquinone 7 -> S-Adenosyl-L-methionine + 2dmmq7  (cytosol)

266. 1,4-dihydroxy-2-naphthoate octaprenyltransferase
   NADH + CO2 + PPi + H+ + 2dmmq7 -> NAD + 1-4-Dihydroxy-2-naphthoate + all-trans-Heptaprenyl diphosphate  (cytosol)

267. rxn12008, EC 2.5.1.-
   Isopentenyldiphosphate + all-trans-Heptaprenyl diphosphate -> PPi + H+ + Farnesylfarnesylgeraniol  (cytosol)

268. Cobalt-precorrin-2 C(20)-methyltransferase, EC 2.1.1.151
   S-Adenosyl-homocysteine + Cobalt-precorrin 3 -> S-Adenosyl-L-methionine + 2 H+ + Cobalt-precorrin 2  (cytosol)

269. precorrin-6Y C5,15-methyltransferase (decarboxylating), EC 2.1.1.132
   CO2 + 2 S-Adenosyl-homocysteine + H+ + Cobalt-precorrin 8 -> 2 S-Adenosyl-L-methionine + Cobalt-precorrin 6B  (cytosol)

270. precorrin-5 C1-methyltransferase, EC 2.1.1.-
   S-Adenosyl-homocysteine + H+ + Acetaldehyde + Cobalt-precorrin 6 -> H2O + S-Adenosyl-L-methionine + Cobalt-precorrin 5  (cytosol)